Lactobacillus paracasei subsp. paracasei Lpp41 (Tjmoutinho/Lactobacillus): Folate biosynthesis
Organism: Lacticaseibacillus paracasei subsp. paracasei Lpp41
4 reactions and 2 genes.
The model file names no subsystems; reactions are grouped by the subsystem or pathway that their identifiers have in BiGG, VMH, KEGG or MetaCyc, so a group may be only a fragment of its pathway.

1. 5,6,7,8-tetrahydrobiopterin:NAD+ oxidoreductase, EC 1.5.1.34, 1.6.99.7
   NADH + H+ + Dihydrobiopterin <-> NAD + Tetrahydrobiopterin  (cytosol)
   Genes: 1256208_._3_._peg_._1784

2. 5,6,7,8-tetrahydrobiopterin:NADP+ oxidoreductase, EC 1.5.1.34
   NADPH + H+ + Dihydrobiopterin <-> NADP + Tetrahydrobiopterin  (cytosol)
   Genes: 1256208_._3_._peg_._1784

3. 7,8-dihydropteroate:L-glutamate ligase (ADP-forming), EC 6.3.2.12, 6.3.2.17
   ATP + L-Glutamate + Dihydropteroate -> ADP + Phosphate + H+ + Dihydrofolate  (cytosol)
   Genes: 1256208_._3_._peg_._1191 and 1256208_._3_._peg_._1191

4. Tetrahydrofolate:L-glutamate gamma-ligase (ADP-forming), EC 6.3.2.17
   ATP + L-Glutamate + Tetrahydrofolate -> ADP + Phosphate + H+ + THF-L-glutamate  (cytosol)
   Genes: 1256208_._3_._peg_._1191 and 1256208_._3_._peg_._1191